One subsystem of Path2Models BMID000000140271, a genome-scale metabolic model of Ferrimonas balearica (strain DSM 9799 / CCM 4581 / PAT): 30 reactions and 35 genes.
The model assigns no subsystems; reactions are grouped by the KEGG pathway of their KEGG reaction, so a group may be only a fragment of its pathway. Arrows are two-way because the pipeline did not curate directions.

1. 4-(2-carboxyphenyl)-4-oxobutanoyl-CoA dehydratase (cyclizing), EC 4.1.3.36
   H2O + 1,4-dihydroxy-2-naphthoyl-CoA(4-) ⇌ H(+) + 4-(2'-carboxyphenyl)-4-oxobutyryl-CoA  (intracellular)
   Genes: FBAL_RS03610 or MetaCyc_GHY2_734_MONOMER

2. O-Succinylbenzoate:CoA ligase (AMP-forming), EC 6.2.1.26
   diphosphate(3-) + AMP + 4-(2'-carboxyphenyl)-4-oxobutyryl-CoA ⇌ CoA + 2-succinatobenzoate + ATP  (intracellular)
   Genes: menE or MetaCyc_GHY2_46_MONOMER

3. (1R,6R)-6-hydroxy-2-succinylcyclohexa-2,4-diene-1-carboxylate hydrolyase (2-succinylbenzoate-forming), EC 4.2.1.113
   2-succinatobenzoate + H2O ⇌ (1R,6R)-2-(3-carboxylatopropanoyl)-6-hydroxycyclohexa-2,4-diene-1-carboxylate  (intracellular)
   Genes: menC or MetaCyc_GHY2_47_MONOMER

4. 2-succinyl-6-hydroxy-2,4-cyclohexadiene-1-carboxylate synthase, EC 4.2.99.20
   (1R,6R)-2-(3-carboxylatopropanoyl)-6-hydroxycyclohexa-2,4-diene-1-carboxylate + pyruvate ⇌ 2-succinyl-5-enolpyruvyl-6-hydroxy-3-cyclohexene-1-carboxylate  (intracellular)
   Genes: menH or MetaCyc_GHY2_48_MONOMER or MetaCyc_GHY2_49_MONOMER

5. 2-succinyl-5-enolpyruvyl-6-hydroxy-3-cyclohexene-1-carboxylate synthase, EC 2.2.1.9
   H(+) + 2-oxoglutarate + isochorismate(2-) ⇌ CO(2) + 2-succinyl-5-enolpyruvyl-6-hydroxy-3-cyclohexene-1-carboxylate  (intracellular)
   Genes: menD or MetaCyc_GHY2_48_MONOMER

6. 4-hydroxy-3-polyprenylbenzoate carboxy-lyase, EC 4.1.1.-
   H(+) + 4-Hydroxy-3-polyprenylbenzoate ⇌ CO(2) + 2-Polyprenylphenol  (intracellular)
   Genes: FBAL_RS03035 or ubiD

7. 2-polyprenylphenol,NADPH:oxygen oxidoreductase (6-hydroxylating)
   H2O + NADP(+) + 2-Polyprenyl-6-hydroxyphenol ⇌ H(+) + dioxygen + 2-Polyprenylphenol + NADPH  (intracellular)
   Genes: ubiB

8. R04987, EC 1.14.13.-
   3-(all-trans-octaprenyl)benzene-1,2-diol + H2O + NADP(+) ⇌ H(+) + 2-octaprenylphenol + dioxygen + NADPH  (intracellular)
   Genes: ubiB or MetaCyc_GHY2_3687_MONOMER

9. 3-octaprenyl-4-hydroxybenzoate carboxy-lyase, EC 4.1.1.-
   H(+) + 4-hydroxy-3-octaprenylbenzoate ⇌ CO(2) + 2-octaprenylphenol  (intracellular)
   Genes: FBAL_RS03035 or ubiD or MetaCyc_GHY2_611_MONOMER or MetaCyc_GHY2_3708_MONOMER

10. 4-Hydroxyphenylpyruvate:oxygen oxidoreductase (hydroxylating,decarboxylating), EC 1.13.11.27
   CO(2) + homogentisate ⇌ 3-(4-hydroxyphenyl)pyruvate + dioxygen  (intracellular)
   Genes: hppD or MetaCyc_GHY2_2693_MONOMER

11. L-tyrosine:2-oxoglutarate aminotransferase, EC 2.6.1.1, 2.6.1.5, 2.6.1.57, 2.6.1.9
   2-oxoglutarate + L-tyrosine zwitterion ⇌ 3-(4-hydroxyphenyl)pyruvate + L-glutamate  (intracellular)
   Genes: FBAL_RS09775 or hisC or hisC or FBAL_RS18180 or MetaCyc_GHY2_1983_MONOMER

12. R08773, EC 1.14.13.-
   H2O + 2-Polyprenyl-6-methoxy-1,4-benzoquinone ⇌ dioxygen + 2-Polyprenyl-6-methoxyphenol  (intracellular)
   Genes: ubiH

13. S-adenosyl-L-methionine:3-polyprenylcatechol 1-O-methyltransferase, EC 2.1.1.222
   H(+) + S-adenosyl-L-homocysteine + 2-Polyprenyl-6-methoxyphenol ⇌ S-adenosyl-L-methionine + 2-Polyprenyl-6-hydroxyphenol  (intracellular)
   Genes: ubiG

14. S-adenosyl-L-methionine:3-(all-trans-octaprenyl)benzene-1,2-diol 2-O-methyltransferase, EC 2.1.1.222, 2.1.1.64
   H(+) + 2-methoxy-6-(all-trans-octaprenyl)phenol + S-adenosyl-L-homocysteine ⇌ S-adenosyl-L-methionine + 3-(all-trans-octaprenyl)benzene-1,2-diol  (intracellular)
   Genes: ubiG or MetaCyc_GHY2_2010_MONOMER

15. R08781, EC 2.1.1.114, 2.1.1.64
   S-adenosyl-L-homocysteine + Ubiquinone ⇌ S-adenosyl-L-methionine + 2-Polyprenyl-3-methyl-5-hydroxy-6-methoxy-1,4-benzoquinone  (intracellular)
   Genes: ubiG

16. R08775, EC 1.14.13.-
   H2O + NADP(+) + 2-Polyprenyl-3-methyl-5-hydroxy-6-methoxy-1,4-benzoquinone ⇌ H(+) + dioxygen + NADPH + 2-Polyprenyl-3-methyl-6-methoxy-1,4-benzoquinone  (intracellular)
   Genes: FBAL_RS14585

17. R08774, EC 2.1.1.201
   S-adenosyl-L-homocysteine + 2-Polyprenyl-3-methyl-6-methoxy-1,4-benzoquinone ⇌ S-adenosyl-L-methionine + 2-Polyprenyl-6-methoxy-1,4-benzoquinone  (intracellular)
   Genes: ubiE

18. R05614, EC 2.1.1.64
   H(+) + S-adenosyl-L-homocysteine + Ubiquinone-8 ⇌ S-adenosyl-L-methionine + 5-hydroxy-6-methoxy-3-methyl-2-octaprenyl-1,4-benzoquinone  (intracellular)
   Genes: ubiG

19. 2-Octaprenyl-3-methyl-6-methoxy-1,4-benzoquinone ,NADPH2:oxygen oxidoreductase, EC 1.14.13.-
   H2O + NADP(+) + 5-hydroxy-6-methoxy-3-methyl-2-octaprenyl-1,4-benzoquinone ⇌ H(+) + dioxygen + NADPH + 2-Octaprenyl-3-methyl-6-methoxy-1,4-benzoquinone  (intracellular)
   Genes: FBAL_RS14585

20. methyltransferase, EC 2.1.1.163, 2.1.1.201
   H(+) + S-adenosyl-L-homocysteine + 2-Octaprenyl-3-methyl-6-methoxy-1,4-benzoquinone ⇌ S-adenosyl-L-methionine + 6-methoxy-2-octaprenyl-1,4-benzoquinone  (intracellular)
   Genes: ubiE

21. R04989, EC 1.14.13.-
   2-methoxy-6-(all-trans-octaprenyl)phenol + dioxygen + NADPH ⇌ 6-methoxy-2-octaprenyl-1,4-benzoquinone + H2O + NADP(+)  (intracellular)
   Genes: ubiH

22. R06859, EC 2.1.1.163
   H(+) + Phylloquinone + S-adenosyl-L-homocysteine ⇌ S-adenosyl-L-methionine + demethylphylloquinone  (intracellular)
   Genes: ubiE

23. R06858, EC 2.5.1.-
   1,4-dihydroxy-2-naphthoate + Phytyl diphosphate ⇌ diphosphate(3-) + CO(2) + demethylphylloquinone  (intracellular)
   Genes: FBAL_RS05170

24. all-trans-polyprenyl diphosphate:1,4-dihydroxy-2-naphthoate polyprenyltransferase, EC 2.5.1.74
   1,4-dihydroxy-2-naphthoate + all-trans-Octaprenyl diphosphate ⇌ diphosphate(3-) + CO(2) + 2-Demethylmenaquinone  (intracellular)
   Genes: FBAL_RS05170

25. S-adenosyl-L-methione:demethylmenaquinone methyltransferase, EC 2.1.1.163
   H(+) + S-adenosyl-L-homocysteine + Menaquinone ⇌ S-adenosyl-L-methionine + 2-Demethylmenaquinone  (intracellular)
   Genes: ubiE

26. Polyisopentenylpyrolinate:4-hydroxybenzoate nonaprenyltransferase, EC 2.5.1.-, 2.5.1.39
   H(+) + diphosphate(3-) + 4-Hydroxy-3-polyprenylbenzoate ⇌ 4-hydroxybenzoate + all-trans-Polyprenyl diphosphate  (intracellular)
   Genes: ubiA

27. chorismate pyruvate-lyase (4-hydroxybenzoate-forming), EC 4.1.3.40
   4-hydroxybenzoate + pyruvate ⇌ chorismate(2-)  (intracellular)
   Genes: FBAL_RS00825 or MetaCyc_GHY2_164_MONOMER

28. chorismate hydroxymutase, EC 5.4.4.2, 5.4.99.6
   chorismate(2-) ⇌ isochorismate(2-)  (intracellular)
   Genes: FBAL_RS00250 or MetaCyc_GHY2_50_MONOMER

29. all-trans-octaprenyl-diphosphate:4-hydroxybenzoate 3-octaprenyltransferase, EC 2.5.1.-, 2.5.1.39
   4-hydroxybenzoate + all-trans-Octaprenyl diphosphate ⇌ diphosphate(3-) + 4-hydroxy-3-octaprenylbenzoate  (intracellular)
   Genes: ubiA or MetaCyc_GHY2_2249_MONOMER or MetaCyc_GHY2_3713_MONOMER

30. 1,4-dihydroxy-2-naphthoyl-CoA hydrolase, EC 3.1.2.28
   H2O + 1,4-dihydroxy-2-naphthoyl-CoA(4-) ⇌ H(+) + CoA + 1,4-dihydroxy-2-naphthoate  (intracellular)

Subsystem: Ubiquinone and other terpenoid-quinone biosynthesis